One subsystem of Path2Models BMID000000142652, a genome-scale metabolic model of Helicobacter pylori (strain F16): 21 reactions and 15 genes.
The model assigns no subsystems; reactions are grouped by the KEGG pathway of their KEGG reaction, so a group may be only a fragment of its pathway. Arrows are two-way because the pipeline did not curate directions.

reaction | equation | compartment | EC | gene rule | PMID
ATP:L-aspartate 4-phosphotransferase | ATP + L-aspartate(1-) <-> 4-phosphonato-L-aspartic acid(2-) + ADP | intracellular | 2.7.2.4 | HPF16_1163 | -
L-Aspartate-4-semialdehyde:NADP+ oxidoreductase (phosphorylating) | H(+) + 4-phosphonato-L-aspartic acid(2-) + NADPH <-> L-aspartate 4-semialdehyde + NADP(+) + phosphate | intracellular | 1.2.1.11 | HPF16_1127 | -
L-Homoserine:NAD+ oxidoreductase | H(+) + NADH(2-) + L-aspartate 4-semialdehyde <-> L-homoserine zwitterion + NAD(+) | intracellular | 1.1.1.3 | HPF16_0538 | -
L-homoserine:NADP+ oxidoreductase | H(+) + L-aspartate 4-semialdehyde + NADPH <-> L-homoserine zwitterion + NADP(+) | intracellular | 1.1.1.3 | HPF16_0538 | -
Methylthioadenosine methylthioribohydrolase | adenine + 5-S-methyl-5-thio-alpha-D-ribofuranose <-> 5'-S-methyl-5'-thioadenosine + H2O | intracellular | 3.2.2.16, 3.2.2.9 | HPF16_0102 | -
S-adenosylmethioninamine:putrescine 3-aminopropyltransferase | H(+) + spermidine(3+) + 5'-S-methyl-5'-thioadenosine <-> putrescine + S-adenosylmethioninaminium | intracellular | 2.5.1.16 | HPF16_0528 | -
S-adenosylmethioninamine:spermidine 3-aminopropyltransferase | H(+) + 5'-S-methyl-5'-thioadenosine + spermine(4+) <-> spermidine(3+) + S-adenosylmethioninaminium | intracellular | 2.5.1.16, 2.5.1.22 | HPF16_0528 | -
L-cystathionine L-homocysteine-lyase (deaminating; pyruvate-forming) | H2O + L-cystathionine dizwitterion <-> homocysteine zwitterion + NH4(+) + pyruvate | intracellular | 4.4.1.8 | HPF16_0119 | -
S-(5-deoxy-D-ribos-5-yl)-L-homocysteine homocysteine-lyase [(4S)-4,5-dihydroxypentan-2,3-dione-forming] | homocysteine zwitterion + (S)-4,5-dihydroxypentane-2,3-dione <-> S-(5-deoxy-D-ribos-5-yl)-L-homocysteine zwitterion | intracellular | 4.4.1.21 | HPF16_0118 | -
S-Adenosyl-L-homocysteine homocysteinylribohydrolase | adenine + S-(5-deoxy-D-ribos-5-yl)-L-homocysteine zwitterion <-> S-adenosyl-L-homocysteine + H2O | intracellular | 3.2.2.9 | HPF16_0102 | -
S-Adenosyl-L-methionine:DNA (cytosine-5-)-methyltransferase | H(+) + a DNA 5-methylcytosine + S-adenosyl-L-homocysteine <-> DNA-Cytosines + S-adenosyl-L-methionine | intracellular | 2.1.1.37 | HPF16_0058 or HPF16_0059 or HPF16_1063 | -
ATP:L-methionine S-adenosyltransferase | H2O + ATP + L-methionine zwitterion <-> diphosphate(3-) + S-adenosyl-L-methionine + phosphate | intracellular | 2.5.1.6 | HPF16_0203 | -
L-Cystine L-Cysteine-lyase (deaminating) | H2O + L-cystine zwitterion <-> NH4(+) + pyruvate + 3-disulfanyl-L-alanine zwitterion | intracellular | 4.4.1.1, 4.4.1.8 | HPF16_0119 | -
L-Cysteine hydrogen-sulfide-lyase (deaminating; pyruvate-forming) | H2O + L-cysteine zwitterion <-> H(+) + NH4(+) + pyruvate + hydrogen sulfide | intracellular | 4.1.99.1, 4.4.1.1, 4.4.1.8 | HPF16_0119 | -
O3-acetyl-L-serine:hydrogen-sulfide 2-amino-2-carboxyethyltransferase | acetate + L-cysteine zwitterion <-> O-acetyl-L-serine zwitterion + hydrogen sulfide | intracellular | 2.5.1.47, 2.5.1.49, 2.5.1.65, 4.2.99.8 | HPF16_0120 | -
acetyl-CoA:L-serine O-acetyltransferase | CoA + O-acetyl-L-serine zwitterion <-> acetyl-CoA(4-) + L-serine | intracellular | 2.3.1.30 | HPF16_1146 | -
L-Serine hydro-lyase | 2-aminoacrylic acid + H2O <-> L-serine | intracellular | 4.3.1.17 | HPF16_0141 | -
L-cysteate:2-oxoglutarate aminotransferase | 2-oxoglutarate + L-cysteate(1-) <-> 3-sulfonatopyruvate(2-) + L-glutamate | intracellular | 2.6.1.1 | HPF16_0679 | -
3-sulfino-L-alanine:2-oxoglutarate aminotransferase | 2-oxoglutarate + 3-sulfino-L-alanine <-> 3-sulfinyl-pyruvate + L-glutamate | intracellular | 2.6.1.-, 2.6.1.1 | HPF16_0679 | -
L-Cysteine:2-oxoglutarate aminotransferase | 2-oxoglutarate + L-cysteine zwitterion <-> 3-mercaptopyruvate + L-glutamate | intracellular | 2.6.1.1, 2.6.1.3 | HPF16_0679 | -
L-cysteine:2-oxoglutarate aminotransferase | 2-oxoglutarate + L-cysteine zwitterion <-> 3-mercaptopyruvate + glutamate(1-) | intracellular | 2.6.1.1 | HPF16_0679 | -

Genes: HPF16_1163, HPF16_1127, HPF16_0538, HPF16_0102, HPF16_0528, HPF16_0119, HPF16_0203, HPF16_0058, HPF16_0059, HPF16_1063, HPF16_0118, HPF16_0120, HPF16_1146, HPF16_0141, HPF16_0679

Subsystem: Cysteine and methionine metabolism